Leukotriene metabolism in Homo sapiens
Subsystem of blankName (saracardoso/Metabolic_Models), a genome-scale metabolic model of Homo sapiens. It holds 169 reactions and 205 genes.

reaction | equation | compartment | EC | gene rule | PMID
MAR01084 | H+ + leukotriene C4 => 5-L-gamma-glutamyl + LTD4 | extracellular | 2.3.2.2 | GGT5 or GGT1 or GGTLC2 or GGT7 or GGT2P or GGTLC1 or GGT6 | 6122208 Closed in the default model.
MAR01085 | H2O + LTD4 => glycine + leukotriene E4 | extracellular | 3.4.13.19 | DPEP1 or DPEP3 or DPEP2 | 3563417, 6293969 Closed in the default model.
MAR01088 | CoA + H+ + N-acetyl-LTE4 <=> acetyl-CoA + leukotriene E4 | cytosol | 2.3.1.- | ZDHHC6 or HHAT or LPCAT2 or NAT14 or SH3GLB1 or ZDHHC8 or PNPLA3 or NAA10 or PORCN or ZDHHC15 or PLA2G15 or ZDHHC2 or YKT6 or NAT9 or NAA40 or LPCAT3 or NAA50 or NAA60 or LPGAT1 or MBOAT7 or PLAAT2 or NAT10 or ZDHHC4 or ESCO1 or MBOAT2 or NAT8 or LIPT1 or LPCAT1 or ZDHHC7 or ZDHHC5 or ZDHHC1 or ZDHHC12 or ZDHHC3 or ZDHHC19 or NAT16 or ZDHHC16 or ESCO2 or MBOAT1 or LCLAT1 or NAA20 or ZDHHC24 or ZDHHC14 or ZDHHC21 or LPCAT4 or ZDHHC13 or ZDHHC22 or MBOAT4 or ZDHHC20 or DGAT2L6 or ZDHHC23 or SATL1 or ZDHHC17 or ZDHHC9 or ZDHHC11 or GLYATL3 or ZDHHC18 or ZDHHC11B or NAA80 | 9870464, 9755286, 10833489, 9526099
MAR01087 | H+ + leukotriene E4 => 11-trans-LTE4 | cytosol | - | - | -
MAR01091 | CoA + H+ + N-acetyl-LTE4 <=> acetyl-CoA + leukotriene E4 | nucleus | 2.3.1.- | ZDHHC6 or HHAT or LPCAT2 or NAT14 or SH3GLB1 or ZDHHC8 or PNPLA3 or NAA10 or PORCN or ZDHHC15 or PLA2G15 or ZDHHC2 or YKT6 or NAT9 or NAA40 or LPCAT3 or NAA50 or NAA60 or LPGAT1 or MBOAT7 or PLAAT2 or NAT10 or ZDHHC4 or ESCO1 or MBOAT2 or NAT8 or LIPT1 or LPCAT1 or ZDHHC7 or ZDHHC5 or ZDHHC1 or ZDHHC12 or ZDHHC3 or ZDHHC19 or NAT16 or ZDHHC16 or ESCO2 or MBOAT1 or LCLAT1 or NAA20 or ZDHHC24 or ZDHHC14 or ZDHHC21 or LPCAT4 or ZDHHC13 or ZDHHC22 or MBOAT4 or ZDHHC20 or DGAT2L6 or ZDHHC23 or SATL1 or ZDHHC17 or ZDHHC9 or ZDHHC11 or GLYATL3 or ZDHHC18 or ZDHHC11B or NAA80 | 9870464, 9755286, 10833489, 9526099
MAR01093 | 5,6-epoxytetraene + H2O + NADP+ => H+ + leukotriene A4 + NADPH + O2 | cytosol | 1.13.11.31, 1.13.11.34 | ALOX5 or ALOX12 | 10224163, 9870464, 11323741 Closed in the default model.
MAR01080 | H2O + leukotriene A4 => leukotriene B4 | cytosol | 3.3.2.6, 3.4.11.6 | LTA4H or RNPEP | 6490615, 2995393
MAR01100 | leukotriene B4 + NAD+ => 12-keto-LTB4 + H+ + NADH | cytosol | 1.1.1.184 | DHRS4 or CBR1 or CBR3 | 9862787, 11368003, 9799565
MAR01107 | 12-keto-LTB4 + H+ + NADPH + O2 => 12-oxo-20-hydroxy-LTB4 + H2O + NADP+ | cytosol | 1.14.13.30 | CYP4F11 or CYP4F22 or CYP4F2 or CYP4F8 or CYP4F3 | 9799565, 9862787, 11368003
MAR01109 | 12-oxo-20-hydroxy-LTB4 + H+ + NADPH + O2 => 12-oxo-20-dihydroxy-LTB4 + H2O + NADP+ | cytosol | 1.14.13.30 | CYP4F11 or CYP4F22 or CYP4F2 or CYP4F8 or CYP4F3 | 9799565, 9862787, 11368003
MAR01111 | 12-oxo-20-dihydroxy-LTB4 + H+ + NADPH + O2 => 12-oxo-20-trihydroxy-LTB4 + H2O + NADP+ | cytosol | 1.14.13.30 | CYP4F11 or CYP4F22 or CYP4F2 or CYP4F8 or CYP4F3 | 9799565, 9862787, 11368003
MAR01114 | 12-oxo-20-carboxy-LTB4 + H+ + H2O <=> 12-oxo-20-trihydroxy-LTB4 | cytosol | - | - | 9799565, 9862787, 11368003
MAR01113 | 12,20-dioxo-LTB4 + H2O <=> 12-oxo-20-dihydroxy-LTB4 | cytosol | - | - | 9799565, 9862787, 11368003
MAR01119 | 12-keto-LTB4 + GSH <=> 12-oxo-c-LTB3 | cytosol | 2.5.1.18 | MGST1 or GSTO2 or GSTP1 or MGST2 or GSTT2 or GSTZ1 or GSTT2B or GSTM1 or GSTM5 or GSTM3 or MGST3 or PTGES or GSTO1 or HPGDS or GSTM4 or GSTA4 or GSTA3 or GSTA5 or GSTK1 or GSTM2 or GSTA1 or GSTA2 | 8244977
MAR01123 | 10,11-dihydro-12R-hydroxy-LTC4 + NADP+ <=> 12-oxo-c-LTB3 + H+ + NADPH | cytosol | 1.1.1.184 | DHRS4 or CBR1 or CBR3 | 8244977
MAR01228 | 12-keto-LTB4 + H+ + NADH => 10,11-dihydro-12-oxo-LTB4 + NAD+ | cytosol | 1.3.1.- | PTGR1 or HSD17B12 or TECRL | 9862787, 8244977
MAR01231 | 10,11-dihydro-12-oxo-LTB4 + H+ + NADPH => 10,11-dihydro-LTB4 + NADP+ | cytosol | 1.1.1.184 | DHRS4 or CBR1 or CBR3 | 9862787, 8244977 Closed in the default model.
MAR01234 | 10,11-dihydro-LTB4 + H+ + NADPH + O2 => 20-OH-10,11-dihydro-LTB4 + H2O + NADP+ | cytosol | 1.14.13.30 | CYP4F11 or CYP4F22 or CYP4F2 or CYP4F8 or CYP4F3 | 9862787, 8244977 Closed in the default model.
MAR01236 | 20-OH-10,11-dihydro-LTB4 + H+ + NADPH + O2 => 10,11-dihydro-20-dihydroxy-LTB4 + H2O + NADP+ | cytosol | 1.14.13.30 | CYP4F11 or CYP4F22 or CYP4F2 or CYP4F8 or CYP4F3 | 9862787, 8244977
MAR01238 | 10,11-dihydro-20-dihydroxy-LTB4 + H+ + NADPH + O2 => 10,11-dihydro-20-trihydroxy-LTB4 + H2O + NADP+ | cytosol | 1.14.13.30 | CYP4F11 or CYP4F22 or CYP4F2 or CYP4F8 or CYP4F3 | 9862787, 8244977
MAR01241 | 10,11-dihydro-20-trihydroxy-LTB4 <=> 20-COOH-10,11-dihydro-LTB4 + H+ + H2O | cytosol | - | - | -
MAR01244 | 20-COOH-10,11-dihydro-LTB4 + NADP+ => 20-COOH-LTB4 + H+ + NADPH | cytosol | 1.1.1.184 | DHRS4 or CBR1 or CBR3 | 9862787, 8847485 Closed in the default model.
MAR01132 | 20-COOH-LTB4 + 2 H+ + NADH <=> 20-oxo-LTB4 + H2O + NAD+ | cytosol | 1.2.1.3 | ALDH3A2 or ALDH2 or ALDH1B1 or ALDH9A1 or ALDH7A1 | 9799565, 9862787, 11368003
MAR01129 | 20-OH-LTB4 + NAD+ <=> 20-oxo-LTB4 + H+ + NADH | cytosol | 1.1.1.1 | ADHFE1 or ADH6 or ADH1A or ADH7 or ADH1B or ADH5 or ADH4 or ADH1C | 9862787, 11368003, 9799565
MAR01248 | 20-COOH-LTB4 + ATP + CoA => 20-CoA-20-oxo-LTB4 + AMP + PPi | cytosol | 6.2.1.3 | ACSL4 or ACSBG1 or ACSL3 or ACSBG2 or SLC27A2 or ACSL1 or ACSL6 or ACSL5 or MEIKIN | 9784915 Closed in the default model.
MAR01280 | 10,11-dihydro-12-epi-LTB4 + NADP+ <=> 10,11-dihydro-12-oxo-LTB4 + H+ + NADPH | cytosol | 1.1.1.184 | DHRS4 or CBR1 or CBR3 | -
MAR01126 | H+ + leukotriene B4 + NADPH + O2 => 20-OH-LTB4 + H2O + NADP+ | cytosol | 1.14.13.30 | CYP4F11 or CYP4F22 or CYP4F2 or CYP4F8 or CYP4F3 | -
MAR01137 | 20-OH-LTB4 + H+ + NADPH + O2 => 20-dihydroxy-LTB4 + H2O + NADP+ | cytosol | 1.14.13.30 | CYP4F11 or CYP4F22 or CYP4F2 or CYP4F8 or CYP4F3 | 9799565, 9862787, 11368003
MAR01139 | 20-dihydroxy-LTB4 + H+ + NADPH + O2 => 20-trihydroxy-LTB4 + H2O + NADP+ | cytosol | 1.14.13.30 | CYP4F11 or CYP4F22 or CYP4F2 or CYP4F8 or CYP4F3 | 9799565, 9862787, 11368003
MAR01081 | GSH + leukotriene A4 => leukotriene C4 | cytosol | 4.4.1.20 | LTC4S | 8052639, 7937884
MAR04796 | H2O + leukotriene C4 => glutamate + LTD4 | cytosol | 2.3.2.2 | GGT5 or GGT1 or GGTLC2 or GGT7 or GGT2P or GGT6 or GGTLC3 | 1968061 Closed in the default model.
MAR01092 | H2O + leukotriene A4 => 12-epi-LTB4 | cytosol | - | - | -
MAR01096 | H+ + leukotriene A4 + NADPH + O2 => 5,6-epoxytetraene + H2O + NADP+ | nucleus | 1.13.11.31, 1.13.11.34 | ALOX5 or ALOX12 | 10224163, 9870464, 11323741 Closed in the default model.
MAR01098 | 13,14-dihydro-15-oxo-lipoxin A4 + NADP+ <=> 15-oxo-lipoxin A4 + H+ + NADPH | cytosol | 1.1.1.- | HSD17B14 or HSD3B7 or DHRS2 or HTATIP2 or RDH10 or MDH1B or RDH12 or CBR4 or CTBP1 or RDH13 or BDH2 or HSD11B1L or SDR9C7 or SDR16C5 or HSD11B2 or SDR42E2 or SDR42E1 or WWOX or AKR1C1 or ADH5 or AKR1B10 or HSD17B11 or AKR1C4 or HSD17B8 or AKR1B15 or RDH14 | 10837478
MAR01097 | 15-oxo-lipoxin A4 + H+ + NADH <=> lipoxin A4 + NAD+ | cytosol | 1.1.1.141 | HPGD | -
MAR01099 | 13,14-dihydro-15-oxo-lipoxin A4 + H+ + NADPH <=> 13,14-dihydro-lipoxin A4 + NADP+ | cytosol | 1.1.1.141 | HPGD | -
MAR01101 | leukotriene B4 + NAD+ => 12-keto-LTB4 + H+ + NADH | mitochondria | 1.1.1.184 | DHRS4 or CBR1 or CBR3 | 9862787, 11368003, 9799565 Closed in the default model.
MAR01120 | 12-keto-LTB4 + GSH <=> 12-oxo-c-LTB3 | mitochondria | 2.5.1.18 | MGST1 or GSTO2 or GSTP1 or MGST2 or GSTT2 or GSTZ1 or GSTT2B or GSTM1 or GSTM5 or GSTM3 or MGST3 or PTGES or GSTO1 or HPGDS or GSTM4 or GSTA4 or GSTA3 or GSTA5 or GSTK1 or GSTM2 or GSTA1 or GSTA2 | 8244977
MAR01124 | 10,11-dihydro-12R-hydroxy-LTC4 + NADP+ <=> 12-oxo-c-LTB3 + H+ + NADPH | mitochondria | 1.1.1.184 | DHRS4 or CBR1 or CBR3 | 8244977
MAR01229 | 12-keto-LTB4 + H+ + NADH => 10,11-dihydro-12-oxo-LTB4 + NAD+ | mitochondria | 1.3.1.- | PTGR1 or HSD17B12 or TECRL | 9862787, 8244977
MAR01232 | 10,11-dihydro-12-oxo-LTB4 + H+ + NADPH => 10,11-dihydro-LTB4 + NADP+ | mitochondria | 1.1.1.184 | DHRS4 or CBR1 or CBR3 | 9862787, 8244977
MAR01264 | 10,11-dihydro-LTB4-CoA + AMP + PPi <=> 10,11-dihydro-LTB4 + ATP + CoA | mitochondria | 6.2.1.3 | ACSL4 or ACSBG1 or ACSL3 or ACSBG2 or SLC27A2 or ACSL1 or ACSL6 or ACSL5 or MEIKIN | 9784915
MAR01102 | leukotriene B4 + NADP+ => 12-keto-LTB4 + H+ + NADPH | mitochondria | 1.1.1.184 | DHRS4 or CBR1 or CBR3 | 7929234, 1326548
MAR01103 | leukotriene B4 + NAD+ => 12-keto-LTB4 + H+ + NADH | endoplasmic reticulum | 1.1.1.184 | DHRS4 or CBR1 or CBR3 | 9862787, 11368003, 9799565
MAR01108 | 12-keto-LTB4 + H+ + NADPH + O2 => 12-oxo-20-hydroxy-LTB4 + H2O + NADP+ | endoplasmic reticulum | 1.14.13.30 | CYP4F11 or CYP4F22 or CYP4F2 or CYP4F8 or CYP4F3 | 9799565, 9862787, 11368003
MAR01110 | 12-oxo-20-hydroxy-LTB4 + H+ + NADPH + O2 => 12-oxo-20-dihydroxy-LTB4 + H2O + NADP+ | endoplasmic reticulum | 1.14.13.30 | CYP4F11 or CYP4F22 or CYP4F2 or CYP4F8 or CYP4F3 | 9799565, 9862787, 11368003
MAR01112 | 12-oxo-20-dihydroxy-LTB4 + H+ + NADPH + O2 => 12-oxo-20-trihydroxy-LTB4 + H2O + NADP+ | endoplasmic reticulum | 1.14.13.30 | CYP4F11 or CYP4F22 or CYP4F2 or CYP4F8 or CYP4F3 | 9799565, 9862787, 11368003
MAR01115 | 12-oxo-20-carboxy-LTB4 + H+ + H2O <=> 12-oxo-20-trihydroxy-LTB4 | endoplasmic reticulum | - | - | 9799565, 9862787, 11368003
MAR01121 | 12-keto-LTB4 + GSH <=> 12-oxo-c-LTB3 | endoplasmic reticulum | 2.5.1.18 | MGST1 or GSTO2 or GSTP1 or MGST2 or GSTT2 or GSTZ1 or GSTT2B or GSTM1 or GSTM5 or GSTM3 or MGST3 or PTGES or GSTO1 or HPGDS or GSTM4 or GSTA4 or GSTA3 or GSTA5 or GSTK1 or GSTM2 or GSTA1 or GSTA2 | 8244977
MAR01105 | leukotriene B4 + NADP+ => 12-keto-LTB4 + H+ + NADPH | peroxisome | 1.1.1.184 | DHRS4 or CBR1 or CBR3 | 7929234, 1326548
MAR01122 | 12-keto-LTB4 + GSH <=> 12-oxo-c-LTB3 | peroxisome | 2.5.1.18 | MGST1 or GSTO2 or GSTP1 or MGST2 or GSTT2 or GSTZ1 or GSTT2B or GSTM1 or GSTM5 or GSTM3 or MGST3 or PTGES or GSTO1 or HPGDS or GSTM4 or GSTA4 or GSTA3 or GSTA5 or GSTK1 or GSTM2 or GSTA1 or GSTA2 | 8244977
MAR01125 | 10,11-dihydro-12R-hydroxy-LTC4 + NADP+ <=> 12-oxo-c-LTB3 + H+ + NADPH | peroxisome | 1.1.1.184 | DHRS4 or CBR1 or CBR3 | 8244977
MAR01230 | 12-keto-LTB4 + H+ + NADH => 10,11-dihydro-12-oxo-LTB4 + NAD+ | peroxisome | 1.3.1.- | PTGR1 or HSD17B12 or TECRL | 9862787, 8244977
MAR01233 | 10,11-dihydro-12-oxo-LTB4 + H+ + NADPH => 10,11-dihydro-LTB4 + NADP+ | peroxisome | 1.1.1.184 | DHRS4 or CBR1 or CBR3 | 9862787, 8244977
MAR01266 | 10,11-dihydro-LTB4-CoA + AMP + PPi <=> 10,11-dihydro-LTB4 + ATP + CoA | peroxisome | 6.2.1.3 | ACSL4 or ACSBG1 or ACSL3 or ACSBG2 or SLC27A2 or ACSL1 or ACSL6 or ACSL5 or MEIKIN | 9784915
MAR01106 | leukotriene B4 + NAD+ => 12-keto-LTB4 + H+ + NADH | peroxisome | 1.1.1.184 | DHRS4 or CBR1 or CBR3 | 9862787, 11368003, 9799565 Closed in the default model.
MAR01116 | 12-oxo-10,11-dihydro-20-COOH-LTB4 + NADP+ <=> 12-oxo-20-carboxy-LTB4 + H+ + NADPH | cytosol | 1.1.1.184 | DHRS4 or CBR1 or CBR3 | 8244977, 9862787
MAR01117 | 12-oxo-10,11-dihydro-20-COOH-LTB4 + NADP+ <=> 12-oxo-20-carboxy-LTB4 + H+ + NADPH | endoplasmic reticulum | 1.1.1.184 | DHRS4 or CBR1 or CBR3 | 8244977, 9862787
MAR01127 | H+ + leukotriene B4 + NADPH + O2 => 20-OH-LTB4 + H2O + NADP+ | mitochondria | 1.14.13.30 | CYP4F11 or CYP4F22 or CYP4F2 or CYP4F8 or CYP4F3 | -
MAR01130 | 20-OH-LTB4 + NAD+ <=> 20-oxo-LTB4 + H+ + NADH | mitochondria | 1.1.1.1 | ADHFE1 or ADH6 or ADH1A or ADH7 or ADH1B or ADH5 or ADH4 or ADH1C | 9862787, 11368003, 9799565
MAR01133 | 20-COOH-LTB4 + 2 H+ + NADH <=> 20-oxo-LTB4 + H2O + NAD+ | mitochondria | 1.2.1.3 | ALDH3A2 or ALDH2 or ALDH1B1 or ALDH9A1 or ALDH7A1 | 9799565, 9862787, 11368003
MAR01128 | H+ + leukotriene B4 + NADPH + O2 => 20-OH-LTB4 + H2O + NADP+ | endoplasmic reticulum | 1.14.13.30 | CYP4F11 or CYP4F22 or CYP4F2 or CYP4F8 or CYP4F3 | - Closed in the default model.
MAR01131 | 20-OH-LTB4 + NAD+ => 20-oxo-LTB4 + H+ + NADH | endoplasmic reticulum | 1.1.1.1 | ADHFE1 or ADH6 or ADH1A or ADH7 or ADH1B or ADH5 or ADH4 or ADH1C | 9862787, 11368003, 9799565 Closed in the default model.
MAR01138 | 20-OH-LTB4 + H+ + NADPH + O2 => 20-dihydroxy-LTB4 + H2O + NADP+ | endoplasmic reticulum | 1.14.13.30 | CYP4F11 or CYP4F22 or CYP4F2 or CYP4F8 or CYP4F3 | 9799565, 9862787, 11368003 Closed in the default model.
MAR01136 | 20-dihydroxy-LTB4 => 20-oxo-LTB4 + H2O | endoplasmic reticulum | - | - | 9799565, 9862787, 11368003 Closed in the default model.
MAR01140 | 20-dihydroxy-LTB4 + H+ + NADPH + O2 => 20-trihydroxy-LTB4 + H2O + NADP+ | endoplasmic reticulum | 1.14.13.30 | CYP4F11 or CYP4F22 or CYP4F2 or CYP4F8 or CYP4F3 | 9799565, 9862787, 11368003 Closed in the default model.
MAR01134 | 20-COOH-LTB4 + 2 H+ + NADH => 20-oxo-LTB4 + H2O + NAD+ | endoplasmic reticulum | 1.2.1.3 | ALDH3A2 or ALDH2 or ALDH1B1 or ALDH9A1 or ALDH7A1 | 9799565, 9862787, 11368003 Closed in the default model.
MAR01142 | 20-COOH-LTB4 + H+ + H2O => 20-trihydroxy-LTB4 | endoplasmic reticulum | - | - | 9799565, 9862787, 11368003 Closed in the default model.
MAR01146 | 5-oxo-6-trans-LTB4 + H+ + NADPH <=> 6-trans-LTB4 + NADP+ | cytosol | 1.1.1.184 | DHRS4 or CBR1 or CBR3 | 9694844
MAR01147 | 5-oxo-6-trans-LTB4 + H+ + NADPH <=> 6-trans-LTB4 + NADP+ | mitochondria | 1.1.1.184 | DHRS4 or CBR1 or CBR3 | 9694844
MAR01148 | 5-oxo-6-trans-LTB4 + H+ + NADPH <=> 6-trans-LTB4 + NADP+ | peroxisome | 1.1.1.184 | DHRS4 or CBR1 or CBR3 | 9694844
MAR01149 | 5-oxo-6-trans-LTB4 + H+ + NADPH <=> 6,7-dihydro-5-oxo-LTB4 + NADP+ | cytosol | - | CYP3A43 or CYP2D6 or CYP3A5 or CYP2C18 or CYP2E1 or CYP2J2 or CYP19A1 or CYP1B1 or CYP2C9 or CYP2C8 or CYP1A1 or CYP1A2 or CYP4B1 or CYP2U1 or CYP3A4 or CYP3A7 or CYP2S1 or CYP4F11 or CYP4Z1 or CYP4F12 or CYP4X1 or CYP4F8 or CYP2B6 or CYP2F1 or CYP2A13 or CYP2A7 or CYP2A6 or CYP3A7-CYP3A51P | -
MAR01153 | 6,7-dihydro-5-oxo-LTB4 + H+ + NADPH <=> 6,7-dihydro-LTB4 + NADP+ | cytosol | 1.14.14.1 | CYP3A43 or CYP2D6 or CYP3A5 or CYP2C18 or CYP2E1 or CYP2J2 or CYP19A1 or CYP1B1 or CYP2C9 or CYP2C8 or CYP1A1 or CYP1A2 or CYP4B1 or CYP2U1 or CYP3A4 or CYP3A7 or CYP2C19 or CYP2S1 or CYP4F11 or CYP4Z1 or CYP4F12 or CYP4X1 or CYP4F8 or CYP2B6 or CYP2F1 or CYP2A13 or CYP2A7 or CYP2A6 or CYP3A7-CYP3A51P | 9694844
MAR01157 | 5-oxo-12(R)-hydroxy-eicosa-(8E,10E,14Z)-trienoyl-CoA + AMP + PPi <=> 6,7-dihydro-5-oxo-LTB4 + ATP + CoA | cytosol | 6.2.1.3 | ACSL4 or ACSBG1 or ACSL3 or ACSBG2 or SLC27A2 or ACSL1 or ACSL6 or ACSL5 or MEIKIN | 9784915
MAR01150 | 5-oxo-6-trans-LTB4 + H+ + NADPH <=> 6,7-dihydro-5-oxo-LTB4 + NADP+ | mitochondria | - | CYP3A43 or CYP2D6 or CYP3A5 or CYP2C18 or CYP2E1 or CYP2J2 or CYP19A1 or CYP1B1 or CYP2C9 or CYP2C8 or CYP1A1 or CYP1A2 or CYP4B1 or CYP2U1 or CYP3A4 or CYP3A7 or CYP2S1 or CYP4F11 or CYP4Z1 or CYP4F12 or CYP4X1 or CYP4F8 or CYP2B6 or CYP2F1 or CYP2A13 or CYP2A7 or CYP2A6 or CYP3A7-CYP3A51P | -
MAR01154 | 6,7-dihydro-5-oxo-LTB4 + H+ + NADPH <=> 6,7-dihydro-LTB4 + NADP+ | mitochondria | 1.14.14.1 | CYP3A43 or CYP2D6 or CYP3A5 or CYP2C18 or CYP2E1 or CYP2J2 or CYP19A1 or CYP1B1 or CYP2C9 or CYP2C8 or CYP1A1 or CYP1A2 or CYP4B1 or CYP2U1 or CYP3A4 or CYP3A7 or CYP2C19 or CYP2S1 or CYP4F11 or CYP4Z1 or CYP4F12 or CYP4X1 or CYP4F8 or CYP2B6 or CYP2F1 or CYP2A13 or CYP2A7 or CYP2A6 or CYP3A7-CYP3A51P | 9694844
MAR01151 | 5-oxo-6-trans-LTB4 + H+ + NADPH <=> 6,7-dihydro-5-oxo-LTB4 + NADP+ | endoplasmic reticulum | - | CYP3A43 or CYP2D6 or CYP3A5 or CYP2C18 or CYP2E1 or CYP2J2 or CYP19A1 or CYP1B1 or CYP2C9 or CYP2C8 or CYP1A1 or CYP1A2 or CYP4B1 or CYP2U1 or CYP3A4 or CYP3A7 or CYP2S1 or CYP4F11 or CYP4Z1 or CYP4F12 or CYP4X1 or CYP4F8 or CYP2B6 or CYP2F1 or CYP2A13 or CYP2A7 or CYP2A6 or CYP3A7-CYP3A51P | -
MAR01155 | 6,7-dihydro-5-oxo-LTB4 + H+ + NADPH <=> 6,7-dihydro-LTB4 + NADP+ | endoplasmic reticulum | 1.14.14.1 | CYP3A43 or CYP2D6 or CYP3A5 or CYP2C18 or CYP2E1 or CYP2J2 or CYP19A1 or CYP1B1 or CYP2C9 or CYP2C8 or CYP1A1 or CYP1A2 or CYP4B1 or CYP2U1 or CYP3A4 or CYP3A7 or CYP2C19 or CYP2S1 or CYP4F11 or CYP4Z1 or CYP4F12 or CYP4X1 or CYP4F8 or CYP2B6 or CYP2F1 or CYP2A13 or CYP2A7 or CYP2A6 or CYP3A7-CYP3A51P | 9694844
MAR01159 | 5-oxo-12(R)-hydroxy-eicosa-(8E,10E,14Z)-trienoyl-CoA + AMP + PPi <=> 6,7-dihydro-5-oxo-LTB4 + ATP + CoA | endoplasmic reticulum | 6.2.1.3 | ACSL4 or ACSBG1 or ACSL3 or ACSBG2 or SLC27A2 or ACSL1 or ACSL6 or ACSL5 or MEIKIN | 9784915
MAR01152 | 5-oxo-6-trans-LTB4 + H+ + NADPH <=> 6,7-dihydro-5-oxo-LTB4 + NADP+ | peroxisome | - | CYP3A43 or CYP2D6 or CYP3A5 or CYP2C18 or CYP2E1 or CYP2J2 or CYP19A1 or CYP1B1 or CYP2C9 or CYP2C8 or CYP1A1 or CYP1A2 or CYP4B1 or CYP2U1 or CYP3A4 or CYP3A7 or CYP2S1 or CYP4F11 or CYP4Z1 or CYP4F12 or CYP4X1 or CYP4F8 or CYP2B6 or CYP2F1 or CYP2A13 or CYP2A7 or CYP2A6 or CYP3A7-CYP3A51P | -
MAR01156 | 6,7-dihydro-5-oxo-LTB4 + H+ + NADPH <=> 6,7-dihydro-LTB4 + NADP+ | peroxisome | 1.14.14.1 | CYP3A43 or CYP2D6 or CYP3A5 or CYP2C18 or CYP2E1 or CYP2J2 or CYP19A1 or CYP1B1 or CYP2C9 or CYP2C8 or CYP1A1 or CYP1A2 or CYP4B1 or CYP2U1 or CYP3A4 or CYP3A7 or CYP2C19 or CYP2S1 or CYP4F11 or CYP4Z1 or CYP4F12 or CYP4X1 or CYP4F8 or CYP2B6 or CYP2F1 or CYP2A13 or CYP2A7 or CYP2A6 or CYP3A7-CYP3A51P | 9694844
MAR01158 | 5-oxo-12(R)-hydroxy-eicosa-(8E,10E,14Z)-trienoyl-CoA + AMP + PPi => 6,7-dihydro-5-oxo-LTB4 + ATP + CoA | mitochondria | 6.2.1.3 | ACSL4 or ACSBG1 or ACSL3 or ACSBG2 or SLC27A2 or ACSL1 or ACSL6 or ACSL5 or MEIKIN | 9784915 Closed in the default model.
MAR01160 | 5-oxo-12(R)-hydroxy-eicosa-(8E,10E,14Z)-trienoyl-CoA + AMP + PPi => 6,7-dihydro-5-oxo-LTB4 + ATP + CoA | peroxisome | 6.2.1.3 | ACSL4 or ACSBG1 or ACSL3 or ACSBG2 or SLC27A2 or ACSL1 or ACSL6 or ACSL5 or MEIKIN | 9784915 Closed in the default model.
MAR01161 | 5-oxo-12(R)-hydroxy-eicosa-(8E,10E,14Z)-trienoyl-CoA + O2 => 5-oxo-12(R)-hydroxy-eicosa-(2E,8E,10E,14Z)-tetraenoyl-CoA + H2O2 | mitochondria | 1.3.3.6 | ACOX3 or ACOX1 | 7649996
MAR01163 | 5-oxo-12(R)-hydroxy-eicosa-(2E,8E,10E,14Z)-tetraenoyl-CoA + H2O => 3(S),12(R)-dihydroxy-5-oxo-eicosa-(8E,10E,14Z)-trienoyl-CoA | mitochondria | 4.2.1.17 | HADHA and EHHADH and ECHS1 | 7649996
MAR01165 | 3(S),12(R)-dihydroxy-5-oxo-eicosa-(8E,10E,14Z)-trienoyl-CoA + NAD+ => 3,5-dioxo-12(R)-hydroxy-eicosa-(8E,10E,14Z)-trienoyl-CoA + H+ + NADH | mitochondria | 1.1.1.35, 1.1.1.211 | HSD17B10 and HADHA and HADH | 7649996
MAR01167 | 3,5-dioxo-12(R)-hydroxy-eicosa-(8E,10E,14Z)-trienoyl-CoA + CoA => 3-oxo-10(R)-hydroxy-octadeca-(6E,8E,12Z)-trienoyl-CoA + acetyl-CoA | mitochondria | 2.3.1.16, 1.1.1.211 | HADHA and HADHB and ACAA2 | 7649996
MAR01170 | 3-oxo-10(R)-hydroxy-octadeca-(6E,8E,12Z)-trienoyl-CoA + H2O => 3-oxo-10(R)-hydroxy-octadeca-(6E,8E,12Z)-trienoate + CoA + H+ | mitochondria | 3.1.2.2 | ACOT7 or ACOT2 or BAAT or ACOT4 or ACOT1 or ACOT6 | 11673457
MAR01162 | 5-oxo-12(R)-hydroxy-eicosa-(8E,10E,14Z)-trienoyl-CoA + O2 => 5-oxo-12(R)-hydroxy-eicosa-(2E,8E,10E,14Z)-tetraenoyl-CoA + H2O2 | peroxisome | 1.3.3.6 | ACOX3 or ACOX1 | 7649996
MAR01164 | 5-oxo-12(R)-hydroxy-eicosa-(2E,8E,10E,14Z)-tetraenoyl-CoA + H2O => 3(S),12(R)-dihydroxy-5-oxo-eicosa-(8E,10E,14Z)-trienoyl-CoA | peroxisome | 4.2.1.17 | HADHA and EHHADH and ECI1 and ECI2 | 7649996
MAR01166 | 3(S),12(R)-dihydroxy-5-oxo-eicosa-(8E,10E,14Z)-trienoyl-CoA + NAD+ => 3,5-dioxo-12(R)-hydroxy-eicosa-(8E,10E,14Z)-trienoyl-CoA + H+ + NADH | peroxisome | 1.1.1.35, 1.1.1.211 | ACAA1 and EHHADH and HSD17B4 | 7649996
MAR01168 | 3,5-dioxo-12(R)-hydroxy-eicosa-(8E,10E,14Z)-trienoyl-CoA + CoA => 3-oxo-10(R)-hydroxy-octadeca-(6E,8E,12Z)-trienoyl-CoA + acetyl-CoA | peroxisome | 2.3.1.16 | ACAA1 and MYO5B | 7649996
MAR01171 | 3-oxo-10(R)-hydroxy-octadeca-(6E,8E,12Z)-trienoyl-CoA + H2O => 3-oxo-10(R)-hydroxy-octadeca-(6E,8E,12Z)-trienoate + CoA + H+ | peroxisome | 3.1.2.2 | ACOT7 or ACOT2 or BAAT or ACOT4 or ACOT1 or ACOT6 | 11673457
MAR01186 | 5-oxo-(6E)-12-epi-LTB4 <=> 5-oxo-12-HETE | cytosol | - | - | 1326548, 7929234
MAR01190 | 5-oxo-(6E)-12-epi-LTB4 + H+ + NADPH <=> 6-trans-12-epi-LTB4 + NADP+ | cytosol | 1.1.1.184 | DHRS4 or CBR1 or CBR3 | 9694844
MAR01191 | 5-oxo-(6E)-12-epi-LTB4 + H+ + NADPH <=> 6-trans-12-epi-LTB4 + NADP+ | mitochondria | 1.1.1.184 | DHRS4 or CBR1 or CBR3 | 9694844
MAR01192 | 5-oxo-(6E)-12-epi-LTB4 + H+ + NADPH <=> 6-trans-12-epi-LTB4 + NADP+ | peroxisome | 1.1.1.184 | DHRS4 or CBR1 or CBR3 | 9694844
MAR01193 | 5-oxo-(6E)-12-epi-LTB4 + H+ + NADPH <=> 6,7-dihydro-5-oxo-12-epi-LTB4 + NADP+ | cytosol | 1.14.14.1 | CYP3A43 or CYP2D6 or CYP3A5 or CYP2C18 or CYP2E1 or CYP2J2 or CYP19A1 or CYP1B1 or CYP2C9 or CYP2C8 or CYP1A1 or CYP1A2 or CYP4B1 or CYP2U1 or CYP3A4 or CYP3A7 or CYP2C19 or CYP2S1 or CYP4F11 or CYP4Z1 or CYP4F12 or CYP4X1 or CYP4F8 or CYP2B6 or CYP2F1 or CYP2A13 or CYP2A7 or CYP2A6 or CYP3A7-CYP3A51P | 9694844
MAR01197 | 6,7-dihydro-12-epi-LTB4 + NADP+ <=> 6,7-dihydro-5-oxo-12-epi-LTB4 + H+ + NADPH | cytosol | - | - | -
MAR01200 | 5-oxo-12(S)-hydroxy-eicosa-(8E,10E,14Z)-trienoyl-CoA + AMP + PPi <=> 6,7-dihydro-5-oxo-12-epi-LTB4 + ATP + CoA | cytosol | 6.2.1.3 | ACSL4 or ACSBG1 or ACSL3 or ACSBG2 or SLC27A2 or ACSL1 or ACSL6 or ACSL5 or MEIKIN | 9784915
MAR01194 | 5-oxo-(6E)-12-epi-LTB4 + H+ + NADPH <=> 6,7-dihydro-5-oxo-12-epi-LTB4 + NADP+ | mitochondria | 1.14.14.1 | CYP3A43 or CYP2D6 or CYP3A5 or CYP2C18 or CYP2E1 or CYP2J2 or CYP19A1 or CYP1B1 or CYP2C9 or CYP2C8 or CYP1A1 or CYP1A2 or CYP4B1 or CYP2U1 or CYP3A4 or CYP3A7 or CYP2C19 or CYP2S1 or CYP4F11 or CYP4Z1 or CYP4F12 or CYP4X1 or CYP4F8 or CYP2B6 or CYP2F1 or CYP2A13 or CYP2A7 or CYP2A6 or CYP3A7-CYP3A51P | 9694844
MAR01198 | 6,7-dihydro-12-epi-LTB4 + NADP+ <=> 6,7-dihydro-5-oxo-12-epi-LTB4 + H+ + NADPH | mitochondria | - | - | -
MAR01201 | 5-oxo-12(S)-hydroxy-eicosa-(8E,10E,14Z)-trienoyl-CoA + AMP + PPi <=> 6,7-dihydro-5-oxo-12-epi-LTB4 + ATP + CoA | mitochondria | 6.2.1.3 | ACSL4 or ACSBG1 or ACSL3 or ACSBG2 or SLC27A2 or ACSL1 or ACSL6 or ACSL5 or MEIKIN | 9784915
MAR01195 | 5-oxo-(6E)-12-epi-LTB4 + H+ + NADPH <=> 6,7-dihydro-5-oxo-12-epi-LTB4 + NADP+ | endoplasmic reticulum | 1.14.14.1 | CYP3A43 or CYP2D6 or CYP3A5 or CYP2C18 or CYP2E1 or CYP2J2 or CYP19A1 or CYP1B1 or CYP2C9 or CYP2C8 or CYP1A1 or CYP1A2 or CYP4B1 or CYP2U1 or CYP3A4 or CYP3A7 or CYP2C19 or CYP2S1 or CYP4F11 or CYP4Z1 or CYP4F12 or CYP4X1 or CYP4F8 or CYP2B6 or CYP2F1 or CYP2A13 or CYP2A7 or CYP2A6 or CYP3A7-CYP3A51P | 9694844
MAR01202 | 5-oxo-12(S)-hydroxy-eicosa-(8E,10E,14Z)-trienoyl-CoA + AMP + PPi <=> 6,7-dihydro-5-oxo-12-epi-LTB4 + ATP + CoA | endoplasmic reticulum | 6.2.1.3 | ACSL4 or ACSBG1 or ACSL3 or ACSBG2 or SLC27A2 or ACSL1 or ACSL6 or ACSL5 or MEIKIN | 9784915
MAR01196 | 5-oxo-(6E)-12-epi-LTB4 + H+ + NADPH <=> 6,7-dihydro-5-oxo-12-epi-LTB4 + NADP+ | peroxisome | 1.14.14.1 | CYP3A43 or CYP2D6 or CYP3A5 or CYP2C18 or CYP2E1 or CYP2J2 or CYP19A1 or CYP1B1 or CYP2C9 or CYP2C8 or CYP1A1 or CYP1A2 or CYP4B1 or CYP2U1 or CYP3A4 or CYP3A7 or CYP2C19 or CYP2S1 or CYP4F11 or CYP4Z1 or CYP4F12 or CYP4X1 or CYP4F8 or CYP2B6 or CYP2F1 or CYP2A13 or CYP2A7 or CYP2A6 or CYP3A7-CYP3A51P | 9694844
MAR01199 | 6,7-dihydro-12-epi-LTB4 + NADP+ <=> 6,7-dihydro-5-oxo-12-epi-LTB4 + H+ + NADPH | peroxisome | - | - | -
MAR01203 | 5-oxo-12(S)-hydroxy-eicosa-(8E,10E,14Z)-trienoyl-CoA + AMP + PPi <=> 6,7-dihydro-5-oxo-12-epi-LTB4 + ATP + CoA | peroxisome | 6.2.1.3 | ACSL4 or ACSBG1 or ACSL3 or ACSBG2 or SLC27A2 or ACSL1 or ACSL6 or ACSL5 or MEIKIN | 9784915
MAR01204 | 5-oxo-12(S)-hydroxy-eicosa-(8E,10E,14Z)-trienoyl-CoA + O2 => 5-oxo-12(S)-hydroxy-eicosa-(2E,8E,10E,14Z)-tetraenoyl-CoA + H2O2 | mitochondria | 1.3.3.6 | ACOX3 or ACOX1 | 7649996
MAR01206 | 5-oxo-12(S)-hydroxy-eicosa-(2E,8E,10E,14Z)-tetraenoyl-CoA + H2O => 3(S),12(S)-dihydroxy-5-oxo-eicosa-(8E,10E,14Z)-trienoyl-CoA | mitochondria | 4.2.1.17 | HADHA and EHHADH and ECHS1 | 7649996
MAR01208 | 3(S),12(S)-dihydroxy-5-oxo-eicosa-(8E,10E,14Z)-trienoyl-CoA + NAD+ => 3,5-dioxo-12(S)-hydroxy-eicosa-(8E,10E,14Z)-trienoyl-CoA + H+ + NADH | mitochondria | 1.1.1.35, 1.1.1.211 | HSD17B10 and HADHA and HADH | 7649996
MAR01210 | 3,5-dioxo-12(S)-hydroxy-eicosa-(8E,10E,14Z)-trienoyl-CoA + CoA => 3-oxo-10(S)-hydroxy-octadeca-(6E,8E,12Z)-trienoyl-CoA + acetyl-CoA | mitochondria | 2.3.1.16, 1.1.1.211 | HADHA and HADHB and ACAA2 | 7649996
MAR01212 | 3-oxo-10(S)-hydroxy-octadeca-(6E,8E,12Z)-trienoyl-CoA + H2O => 3-oxo-10(S)-hydroxy-octadeca-(6E,8E,12Z)-trienoate + CoA + H+ | mitochondria | 3.1.2.2 | ACOT7 or ACOT2 or BAAT or ACOT4 or ACOT1 or ACOT6 | 11673457
MAR01205 | 5-oxo-12(S)-hydroxy-eicosa-(8E,10E,14Z)-trienoyl-CoA + O2 => 5-oxo-12(S)-hydroxy-eicosa-(2E,8E,10E,14Z)-tetraenoyl-CoA + H2O2 | peroxisome | 1.3.3.6 | ACOX3 or ACOX1 | 7649996
MAR01207 | 5-oxo-12(S)-hydroxy-eicosa-(2E,8E,10E,14Z)-tetraenoyl-CoA + H2O => 3(S),12(S)-dihydroxy-5-oxo-eicosa-(8E,10E,14Z)-trienoyl-CoA | peroxisome | 4.2.1.17 | HADHA and EHHADH and ECI1 and ECI2 | 7649996
MAR01209 | 3(S),12(S)-dihydroxy-5-oxo-eicosa-(8E,10E,14Z)-trienoyl-CoA + NAD+ => 3,5-dioxo-12(S)-hydroxy-eicosa-(8E,10E,14Z)-trienoyl-CoA + H+ + NADH | peroxisome | 1.1.1.35, 1.1.1.211 | ACAA1 and EHHADH and HSD17B4 | 7649996
MAR01211 | 3,5-dioxo-12(S)-hydroxy-eicosa-(8E,10E,14Z)-trienoyl-CoA + CoA => 3-oxo-10(S)-hydroxy-octadeca-(6E,8E,12Z)-trienoyl-CoA + acetyl-CoA | peroxisome | 2.3.1.16 | ACAA1 and MYO5B | 7649996
MAR01213 | 3-oxo-10(S)-hydroxy-octadeca-(6E,8E,12Z)-trienoyl-CoA + H2O => 3-oxo-10(S)-hydroxy-octadeca-(6E,8E,12Z)-trienoate + CoA + H+ | peroxisome | 3.1.2.2 | ACOT7 or ACOT2 or BAAT or ACOT4 or ACOT1 or ACOT6 | 11673457
MAR01245 | 20-COOH-10,11-dihydro-LTB4 + NADP+ => 20-COOH-LTB4 + H+ + NADPH | mitochondria | 1.1.1.184 | DHRS4 or CBR1 or CBR3 | 9862787, 8847485
MAR01247 | 20-COOH-LTB4 + CoA + FAD + H2O + NAD+ => 18-COOH-LTB4 + acetyl-CoA + FADH2 + H+ + NADH | mitochondria | - | - | -
MAR01249 | 20-COOH-LTB4 + ATP + CoA <=> 20-CoA-20-oxo-LTB4 + AMP + PPi | mitochondria | 6.2.1.3 | ACSL4 or ACSBG1 or ACSL3 or ACSBG2 or SLC27A2 or ACSL1 or ACSL6 or ACSL5 or MEIKIN | 9784915
MAR01253 | 20-CoA-20-oxo-LTB4 + O2 => (18E)-20-oxo-20-CoA-LTB4 + H2O2 | mitochondria | 1.3.3.6 | ACOX3 or ACOX1 | 12054595
MAR01255 | (18E)-20-oxo-20-CoA-LTB4 + H2O => 20-CoA-20-oxo-18r-hydroxy-LTB4 | mitochondria | 4.2.1.17 | HADHA and EHHADH and ECHS1 | 12054595
MAR01257 | 20-CoA-20-oxo-18r-hydroxy-LTB4 + NAD+ => 18,20-dioxo-20-CoA-LTB4 + H+ + NADH | mitochondria | 1.1.1.35, 1.1.1.211 | HSD17B10 and HADHA and HADH | 12054595
MAR01259 | 18,20-dioxo-20-CoA-LTB4 + CoA => 18-CoA-18-oxo-dinor-LTB4 + acetyl-CoA | mitochondria | 2.3.1.16, 1.1.1.211 | HADHA and HADHB and ACAA2 | 12054595
MAR01261 | 18-CoA-18-oxo-dinor-LTB4 + H2O => CoA + H+ + omega-carboxy-trinor-LTB4 | mitochondria | 3.1.2.2 | ACOT7 or ACOT2 or BAAT or ACOT4 or ACOT1 or ACOT6 | 11673457
MAR01246 | 20-COOH-10,11-dihydro-LTB4 + NADP+ => 20-COOH-LTB4 + H+ + NADPH | peroxisome | 1.1.1.184 | DHRS4 or CBR1 or CBR3 | 9862787, 8847485 Closed in the default model.
MAR01251 | 20-COOH-LTB4 + ATP + CoA <=> 20-CoA-20-oxo-LTB4 + AMP + PPi | peroxisome | 6.2.1.3 | ACSL4 or ACSBG1 or ACSL3 or ACSBG2 or SLC27A2 or ACSL1 or ACSL6 or ACSL5 or MEIKIN | 9784915
MAR01254 | 20-CoA-20-oxo-LTB4 + O2 => (18E)-20-oxo-20-CoA-LTB4 + H2O2 | peroxisome | 1.3.3.6 | ACOX3 or ACOX1 | 12054595
MAR01256 | (18E)-20-oxo-20-CoA-LTB4 + H2O => 20-CoA-20-oxo-18r-hydroxy-LTB4 | peroxisome | 4.2.1.17 | HADHA and EHHADH and ECI1 and ECI2 | 12054595
MAR01258 | 20-CoA-20-oxo-18r-hydroxy-LTB4 + NAD+ => 18,20-dioxo-20-CoA-LTB4 + H+ + NADH | peroxisome | 1.1.1.35, 1.1.1.211 | ACAA1 and EHHADH and HSD17B4 | 12054595
MAR01260 | 18,20-dioxo-20-CoA-LTB4 + CoA => 18-CoA-18-oxo-dinor-LTB4 + acetyl-CoA | peroxisome | 2.3.1.16 | ACAA1 and MYO5B | 12054595
MAR01262 | 18-CoA-18-oxo-dinor-LTB4 + H2O => CoA + H+ + omega-carboxy-trinor-LTB4 | peroxisome | 3.1.2.2 | ACOT7 or ACOT2 or BAAT or ACOT4 or ACOT1 or ACOT6 | 11673457
MAR01250 | 20-COOH-LTB4 + ATP + CoA => 20-CoA-20-oxo-LTB4 + AMP + PPi | endoplasmic reticulum | 6.2.1.3 | ACSL4 or ACSBG1 or ACSL3 or ACSBG2 or SLC27A2 or ACSL1 or ACSL6 or ACSL5 or MEIKIN | 9784915 Closed in the default model.
MAR01263 | 10,11-dihydro-LTB4-CoA + AMP + PPi => 10,11-dihydro-LTB4 + ATP + CoA | cytosol | 6.2.1.3 | ACSL4 or ACSBG1 or ACSL3 or ACSBG2 or SLC27A2 or ACSL1 or ACSL6 or ACSL5 or MEIKIN | 9784915 Closed in the default model.
MAR01265 | 10,11-dihydro-LTB4-CoA + AMP + PPi => 10,11-dihydro-LTB4 + ATP + CoA | endoplasmic reticulum | 6.2.1.3 | ACSL4 or ACSBG1 or ACSL3 or ACSBG2 or SLC27A2 or ACSL1 or ACSL6 or ACSL5 or MEIKIN | 9784915 Closed in the default model.
MAR01235 | 10,11-dihydro-LTB4 + H+ + NADPH + O2 => 20-OH-10,11-dihydro-LTB4 + H2O + NADP+ | endoplasmic reticulum | 1.14.13.30 | CYP4F11 or CYP4F22 or CYP4F2 or CYP4F8 or CYP4F3 | 9862787, 8244977 Closed in the default model.
MAR01237 | 20-OH-10,11-dihydro-LTB4 + H+ + NADPH + O2 => 10,11-dihydro-20-dihydroxy-LTB4 + H2O + NADP+ | endoplasmic reticulum | 1.14.13.30 | CYP4F11 or CYP4F22 or CYP4F2 or CYP4F8 or CYP4F3 | 9862787, 8244977 Closed in the default model.
MAR01239 | 10,11-dihydro-20-dihydroxy-LTB4 + H+ + NADPH + O2 => 10,11-dihydro-20-trihydroxy-LTB4 + H2O + NADP+ | endoplasmic reticulum | 1.14.13.30 | CYP4F11 or CYP4F22 or CYP4F2 or CYP4F8 or CYP4F3 | 9862787, 8244977 Closed in the default model.
MAR01270 | 10,11-dihydro-LTB4-CoA + O2 => 5(S),12(R)-dihydroxy-eicosa-2,8-trans-6,14-cis-tetraenoyl-CoA + H2O2 | mitochondria | 1.3.3.6 | ACOX3 or ACOX1 | 11368003, 9862787
MAR01272 | 5(S),12(R)-dihydroxy-eicosa-2,8-trans-6,14-cis-tetraenoyl-CoA + H2O => 3(S),5(S),12(R)-trihydroxy-eicosa-8-trans-6,14-cis-trienoyl-CoA | mitochondria | 4.2.1.17 | HADHA and EHHADH and ECHS1 | 11368003, 9862787
MAR01274 | 3(S),5(S),12(R)-trihydroxy-eicosa-8-trans-6,14-cis-trienoyl-CoA + NAD+ => 3-oxo-5(S),12(R)-dihydroxy-eicosa-8-trans-6,14-cis-trienoyl-CoA + H+ + NADH | mitochondria | 1.1.1.35, 1.1.1.211 | HSD17B10 and HADHA and HADH | 11368003, 9862787
MAR01276 | 3-oxo-5(S),12(R)-dihydroxy-eicosa-8-trans-6,14-cis-trienoyl-CoA + CoA => 3(S),10(R)-OH-octadeca-6-trans-4,12-cis-trienoyl-CoA + acetyl-CoA | mitochondria | 2.3.1.16, 1.1.1.211 | HADHA and HADHB and ACAA2 | 9862787, 11368003
MAR01278 | 3(S),10(R)-OH-octadeca-6-trans-4,12-cis-trienoyl-CoA + H2O => 3(S),10(R)-OH-octadeca-6-trans-4,12-cis-trienoate + CoA + H+ | mitochondria | 3.1.2.2 | ACOT7 or ACOT2 or BAAT or ACOT4 or ACOT1 or ACOT6 | 11673457
MAR01271 | 10,11-dihydro-LTB4-CoA + O2 => 5(S),12(R)-dihydroxy-eicosa-2,8-trans-6,14-cis-tetraenoyl-CoA + H2O2 | peroxisome | 1.3.3.6 | ACOX3 or ACOX1 | 11368003, 9862787
MAR01273 | 5(S),12(R)-dihydroxy-eicosa-2,8-trans-6,14-cis-tetraenoyl-CoA + H2O => 3(S),5(S),12(R)-trihydroxy-eicosa-8-trans-6,14-cis-trienoyl-CoA | peroxisome | 4.2.1.17 | HADHA and EHHADH and ECI1 and ECI2 | 11368003, 9862787
MAR01275 | 3(S),5(S),12(R)-trihydroxy-eicosa-8-trans-6,14-cis-trienoyl-CoA + NAD+ => 3-oxo-5(S),12(R)-dihydroxy-eicosa-8-trans-6,14-cis-trienoyl-CoA + H+ + NADH | peroxisome | 1.1.1.35, 1.1.1.211 | ACAA1 and EHHADH and HSD17B4 | 11368003, 9862787
MAR01277 | 3-oxo-5(S),12(R)-dihydroxy-eicosa-8-trans-6,14-cis-trienoyl-CoA + CoA => 3(S),10(R)-OH-octadeca-6-trans-4,12-cis-trienoyl-CoA + acetyl-CoA | peroxisome | 2.3.1.16 | ACAA1 and MYO5B | 9862787, 11368003
MAR01279 | 3(S),10(R)-OH-octadeca-6-trans-4,12-cis-trienoyl-CoA + H2O => 3(S),10(R)-OH-octadeca-6-trans-4,12-cis-trienoate + CoA + H+ | peroxisome | 3.1.2.2 | ACOT7 or ACOT2 or BAAT or ACOT4 or ACOT1 or ACOT6 | 11673457
MAR01281 | 10,11-dihydro-12-epi-LTB4 + NADP+ => 10,11-dihydro-12-oxo-LTB4 + H+ + NADPH | mitochondria | 1.1.1.184 | DHRS4 or CBR1 or CBR3 | - Closed in the default model.
MAR01282 | 10,11-dihydro-12-epi-LTB4 + NADP+ => 10,11-dihydro-12-oxo-LTB4 + H+ + NADPH | peroxisome | 1.1.1.184 | DHRS4 or CBR1 or CBR3 | - Closed in the default model.
MAR01285 | 10,11-dihydro-12-epi-LTB4 => 10,11-dihydro-LTB4 | cytosol | - | - | 9862787, 8244977 Closed in the default model.
MAR01287 | H+ + leukotriene E4 + NADPH + O2 => 20-hydroxy-LTE4 + H2O + NADP+ | peroxisome | 1.14.13.34 | - | 12054595
MAR01288 | 20-hydroxy-LTE4 + NAD+ => 20-oxo-LTE4 + H+ + NADH | peroxisome | 1.1.1.1 | ADHFE1 or ADH6 or ADH1A or ADH7 or ADH1B or ADH5 or ADH4 or ADH1C | 12054595
MAR01289 | 20-oxo-LTE4 + H2O + NAD+ => 20-COOH-LTE4 + 2 H+ + NADH | peroxisome | 1.2.1.3 | ALDH3A2 or ALDH2 or ALDH1B1 or ALDH9A1 or ALDH7A1 | 12054595
MAR01290 | 20-COOH-LTE4-CoA + AMP + PPi <=> 20-COOH-LTE4 + ATP + CoA | peroxisome | 6.2.1.3 | ACSL4 or ACSBG1 or ACSL3 or ACSBG2 or SLC27A2 or ACSL1 or ACSL6 or ACSL5 or MEIKIN | 9784915
MAR01291 | 20-COOH-LTE4-CoA + O2 => (18E)-20-oxo-20-CoA-LTE4 + H2O2 | peroxisome | 1.3.3.6 | ACOX3 or ACOX1 | 12054595
MAR01292 | (18E)-20-oxo-20-CoA-LTE4 + H2O => 18(R)-hydroxy-20-oxo-20-CoA-LTE4 | peroxisome | 4.2.1.17 | HADHA and EHHADH and ECI1 and ECI2 | 12054595
MAR01293 | 18(R)-hydroxy-20-oxo-20-CoA-LTE4 + NAD+ => 20-COOH-18-oxo-LTE4-CoA + H+ + NADH | peroxisome | 1.1.1.35, 1.1.1.211 | ACAA1 and EHHADH and HSD17B4 | 12054595, 12054595
MAR01294 | 20-COOH-18-oxo-LTE4-CoA + CoA => acetyl-CoA + omega-COOH-dinor-LTE4-CoA | peroxisome | 2.3.1.16 | ACAA1 and MYO5B | 12054595
MAR01295 | 18-COOH-LTE4 + CoA + H+ <=> H2O + omega-COOH-dinor-LTE4-CoA | peroxisome | 3.1.2.2 | ACOT7 or ACOT2 or BAAT or ACOT4 or ACOT1 or ACOT6 | 11673457
MAR01296 | O2 + omega-COOH-dinor-LTE4-CoA => 18-COOH-(16E)-dinor-LTE5-CoA + H2O2 | peroxisome | 1.3.3.6 | ACAA1 or ACOX3 or ACOX1 or ACOX2 | 12054595
MAR01297 | 18-COOH-(15E)-dinor-LTE4-CoA + NADP+ <=> 18-COOH-(16E)-dinor-LTE5-CoA + H+ + NADPH | peroxisome | 1.3.1.34 | DECR1 or DECR2 | 12054595
MAR01298 | 16e-18-oxo-18-CoA-dinor-LTE4 <=> 18-COOH-(15E)-dinor-LTE4-CoA | peroxisome | 5.3.3.8 | HADHA and EHHADH and ECI1 and ECI2 | 12054595
MAR01299 | 16e-18-oxo-18-CoA-dinor-LTE4 + H2O => 16(S)-hydroxy-18-oxo-18-CoA-LTE4 | peroxisome | 4.2.1.17 | HADHA and EHHADH and ECI1 and ECI2 | 12054595
MAR01300 | 16(S)-hydroxy-18-oxo-18-CoA-LTE4 + NAD+ => 16,18-oxo-18-CoA-dinor-LTE4 + H+ + NADH | peroxisome | 1.1.1.35, 1.1.1.211 | ACAA1 and EHHADH and HSD17B4 | 12054595, 12054595
MAR01301 | 16e-18-oxo-18-CoA-dinor-LTE4 + CoA + H2O => acetyl-CoA + 5 H+ + omega-COOH-tetranor-LTE3-CoA | peroxisome | 2.3.1.16 | ACAA1 and MYO5B | -
MAR01303 | 3 H+ + O2 + omega-COOH-tetranor-LTE3-CoA => (13E)-tetranor-16-oxo-16-CoA-LTE4 + H2O2 | peroxisome | 1.3.3.6 | ACOX3 or ACOX1 | -
MAR01304 | (13E)-tetranor-16-oxo-16-CoA-LTE4 + H2O => (13E)-tetranor-16-carboxy-LTE4 + CoA + H+ | peroxisome | 3.1.2.2 | ACOT7 or ACOT2 or BAAT or ACOT4 or ACOT1 or ACOT6 | 11673457

Genes: LTA4H, RNPEP, LTC4S, GGT5, GGT1, GGTLC2, GGT7, GGT2P, GGTLC1, GGT6, DPEP1, DPEP3, DPEP2, ZDHHC6, HHAT, LPCAT2, NAT14, SH3GLB1, ZDHHC8, PNPLA3, NAA10, PORCN, ZDHHC15, PLA2G15, ZDHHC2, YKT6, NAT9, NAA40, LPCAT3, NAA50, NAA60, LPGAT1, MBOAT7, PLAAT2, NAT10, ZDHHC4, ESCO1, MBOAT2, NAT8, LIPT1, LPCAT1, ZDHHC7, ZDHHC5, ZDHHC1, ZDHHC12, ZDHHC3, ZDHHC19, NAT16, ZDHHC16, ESCO2, MBOAT1, LCLAT1, NAA20, ZDHHC24, ZDHHC14, ZDHHC21, LPCAT4, ZDHHC13, ZDHHC22, MBOAT4, ZDHHC20, DGAT2L6, ZDHHC23, SATL1, ZDHHC17, ZDHHC9, ZDHHC11, GLYATL3, ZDHHC18, ZDHHC11B, NAA80, ALOX5, ALOX12, HPGD, HSD17B14, HSD3B7, DHRS2, HTATIP2, RDH10, MDH1B, RDH12, CBR4, CTBP1, RDH13, BDH2, HSD11B1L, SDR9C7, SDR16C5, HSD11B2, SDR42E2, SDR42E1, WWOX, AKR1C1, ADH5, AKR1B10, HSD17B11, AKR1C4, HSD17B8, AKR1B15, RDH14, DHRS4, CBR1, CBR3, CYP4F11, CYP4F22, CYP4F2, CYP4F8, CYP4F3, MGST1, GSTO2, GSTP1, MGST2, GSTT2, GSTZ1, GSTT2B, GSTM1, GSTM5, GSTM3, MGST3, PTGES, GSTO1, HPGDS, GSTM4, GSTA4, GSTA3, GSTA5, GSTK1, GSTM2, GSTA1, GSTA2, ADHFE1, ADH6, ADH1A, ADH7, ADH1B, ADH4, ADH1C, ALDH3A2, ALDH2, ALDH1B1, ALDH9A1, ALDH7A1, CYP3A43, CYP2D6, CYP3A5, CYP2C18, CYP2E1, CYP2J2, CYP19A1, CYP1B1, CYP2C9, CYP2C8, CYP1A1, CYP1A2, CYP4B1, CYP2U1, CYP3A4, CYP3A7, CYP2S1, CYP4Z1, CYP4F12, CYP4X1, CYP2B6, CYP2F1, CYP2A13, CYP2A7, CYP2A6, CYP3A7-CYP3A51P, CYP2C19, ACSL4, ACSBG1, ACSL3, ACSBG2, SLC27A2, ACSL1, ACSL6, ACSL5, MEIKIN, ACOX3, ACOX1, HADHA, EHHADH, ECHS1, ECI1, ECI2, HSD17B10, HADH, ACAA1, HSD17B4, HADHB, ACAA2, MYO5B, ACOT7, ACOT2, BAAT, ACOT4, ACOT1, ACOT6, PTGR1, HSD17B12, TECRL, ACOX2, DECR1, DECR2, GGTLC3